One subsystem of C_reinhardtii_iCre1355_auto (ankueken/network_reduction_by_balanced_complexes), a genome-scale metabolic model of an organism or community that the file does not name: 7 reactions.
The model file names no subsystems; reactions are grouped by the subsystem or pathway that their identifiers have in BiGG, VMH, KEGG or MetaCyc, so a group may be only a fragment of its pathway.

- 2-Oxoglutarate + L-Glutamine + H+ + NADPH → 2 L-Glutamate + NADP+ in the chloroplast. Glutamate synthase (NADPH) (EC 1.4.1.13), no gene assigned.
- Ferrocytochrome c C42H53FeN8O6S2 + 2 H+ + Nitrite → Ferricytochrome c C42H52FeN8O6S2 + H2O + Nitric oxide in the chloroplast. Nitrite reductase (NO-forming), no gene assigned.
- 6 Reduced ferredoxin + Nitrite → 6 Oxidized ferredoxin + 4 H+ + 2 H2O + Ammonium in the chloroplast. Ammonia:ferredoxin oxidoreductase (EC 1.7.7.1), no gene assigned.
- NADH + 2 Nitric oxide + 2 O2 → H+ + NAD+ + 2 Nitrate in the cytosol. Nitric oxide dioxygenase (EC 1.14.12.17), no gene assigned.
- H+ + NADH + Nitrate → H2O + NAD+ + Nitrite in the cytosol. Nitrate reductase (NADH) (EC 1.7.1.1, 1.7.1.2), no gene assigned.
- NADPH + 2 Nitric oxide + 2 O2 → H+ + NADP+ + 2 Nitrate in the cytosol. Nitric oxide dioxygenase (EC 1.14.12.17), no gene assigned.
- ATP C10H12N5O13P3 + Bicarbonate + Urea CH4N2O → ADP C10H12N5O10P2 + Allophanate C2H3N2O3 + 2 H+ + Phosphate in the mitochondrion. Urea carboxylase, mitochondria (EC 6.3.4.6), no gene assigned.

Subsystem: Nitrogen metabolism